Galactose metabolism in Klebsiella pneumoniae subsp pneumoniae ST258 490
Subsystem of AGORA2 Klebsiella pneumoniae subsp pneumoniae ST258 490, a genome-scale metabolic model of Klebsiella pneumoniae subsp pneumoniae ST258 490, version 2.01. It holds 15 reactions and 26 genes.
Reactions are grouped by the subsystem they have in other AGORA2 strains.

1. galactose-6-phosphate isomerase, EC 5.3.1.26
   6-Phospho-D-galactose <-> D-Tagatose 6-phosphate  (cytoplasm)
   Genes: B333_RS0109610 or WP_002888357.1
   MetaNetX MNXR55526

2. Galactitol-1-phosphate dehydrogenase, EC 1.1.1.251
   Galactitol 1-phosphate + NAD+ <-> H+ + NADH + D-Tagatose 6-phosphate  (cytoplasm)
   Genes: WP_002918123.1 or B333_RS0117140 or WP_002918123.1 or B333_RS0117140
   MetaNetX MNXR2713

3. galactonate dehydratase, EC 4.2.1.6
   D-Galactonate -> 2-Dehydro-3-deoxy-D-galactonate + H2O  (cytoplasm)
   Genes: B333_RS0105745 or B333_RS0105745
   MetaNetX MNXR2500

4. 2-dehydro-3-deoxygalactonokinase, EC 2.7.1.58
   2-Dehydro-3-deoxy-D-galactonate + ATP -> 2-Dehydro-3-deoxy-D-galactonate 6-phosphate + ADP + H+  (cytoplasm)
   Genes: B333_RS0121770 or B333_RS0105735
   MetaNetX MNXR33792

5. 2-dehydro-3-deoxy-6-phosphogalactonate aldolase, EC 4.1.2.21
   2-Dehydro-3-deoxy-D-galactonate 6-phosphate <-> Glyceraldehyde 3-phosphate + Pyruvate  (cytoplasm)
   Genes: B333_RS0105740 or B333_RS0121765 or B333_RS0101875
   MetaNetX MNXR55208

6. Tagatose-bisphosphate aldolase, EC 4.1.2.40
   D-Tagatose 1,6-biphosphate <-> Dihydroxyacetone phosphate + Glyceraldehyde 3-phosphate  (cytoplasm)
   Genes: B333_RS0111350
   MetaNetX MNXR51075

7. galactitol-1-phosphate:NAD+ oxidoreductase
   Galactitol 1-phosphate + NAD+ <-> L-Tagatose 6-phosphate + NADH  (cytoplasm)
   Genes: B333_RS0117140 or WP_002918123.1

8. 3-Ketolactose galactohydrolase
   3-Ketolactose + H2O <-> 3-Keto-beta-D-galactose + beta D-glucose  (cytoplasm)
   Genes: WP_002892001.1 or B333_RS0117495 or B333_RS0117245 or B333_RS0126105

9. b-galactosidase, EC 3.2.1.23
   H2O + Lactose -> D-Galactose + D-glucose  (cytoplasm)
   Genes: B333_RS0117495 or B333_RS0117245 or WP_002892001.1 or B333_RS0126105 or WP_002892001.1 or B333_RS0117495 or B333_RS0117245 or B333_RS0126105
   MetaNetX MNXR93705

10. Galactokinase, EC 2.7.1.6
   ATP + D-Galactose -> ADP + D-galactopyranose 1-phosphate + H+  (cytoplasm)
   Genes: B333_RS0124535 or WP_002895144.1
   MetaNetX MNXR32659

11. Galactose-1-Phosphate Uridylyltransferase, EC 2.7.7.10, 2.7.7.64
   D-galactopyranose 1-phosphate + H+ + UTP <-> Diphosphate + UDP-D-galactose(2-)  (cytoplasm)
   Genes: WP_002895147.1 or B333_RS0124530
   Rhea 14212; KEGG R00502; MetaNetX MNXR100014

12. UDPglucose 4-Epimerase, EC 5.1.3.2
   UDPglucose <-> UDP-D-galactose(2-)  (cytoplasm)
   Genes: WP_002895150.1 or B333_RS0124525
   KEGG R00291; MetaNetX MNXR105057

13. UDPglucose-Hexose-1-Phosphate Uridylyltransferase, EC 2.7.7.12
   D-galactopyranose 1-phosphate + UDPglucose <-> D-Glucose 1-phosphate + UDP-D-galactose(2-)  (cytoplasm)
   KEGG R00955; MetaNetX MNXR105090

14. UTP-Glucose-1-Phosphate Uridylyltransferase, EC 2.7.7.9
   D-Glucose 1-phosphate + H+ + UTP <-> Diphosphate + UDPglucose  (cytoplasm)
   Genes: WP_002910105.1 or B333_RS0114160 or B333_RS0100210
   MetaNetX MNXR69105

15. 1,4-Lactone hydroxyacylhydrolase
   1,4-Lactone + H2O <-> 4-Hydroxyacid + H+  (cytoplasm)
   Genes: WP_002910438.1 or WP_002889433.1

Genes: B333_RS0121770, B333_RS0105735, B333_RS0105740, B333_RS0121765, B333_RS0101875, B333_RS0109610, WP_002888357.1, B333_RS0105745, B333_RS0124535, WP_002895144.1, WP_002895147.1, B333_RS0124530, WP_002910105.1, B333_RS0114160, B333_RS0100210, WP_002918123.1, B333_RS0117140, WP_002892001.1, B333_RS0117495, B333_RS0117245, B333_RS0126105, WP_002910438.1, WP_002889433.1, B333_RS0111350, WP_002895150.1, B333_RS0124525